One subsystem of AGORA2 Escherichia coli DEC8D, a genome-scale metabolic model of Escherichia coli DEC8D, version 2.01: 11 reactions and 24 genes.

- L-cysteinylglycine + H2O → L-cysteine + Glycine in the cytosol. Alanyl Aminopeptidase (Cys-Gly) (EC 3.4.11.1, 3.4.11.2, 3.4.11.23, 3.4.13.-, 3.4.13.18), encoded by (ECDEC8D_RS23775 or WP_001018204.1) or ECDEC8D_RS00655 or ECDEC8D_RS11000 or ECDEC8D_RS18910 or ECDEC8D_RS23055 or ECDEC8D_RS19430 or (WP_000133582.1 or ECDEC8D_RS10345) or (ECDEC8D_RS19430 or ECDEC8D_RS25000).
- ATP + L-cysteine + L-glutamate → ADP + gamma-L-Glutamyl-L-cysteine + H+ + phosphate in the cytosol. Gamma-Glutamylcysteine Synthetase (EC 6.3.2.2), encoded by WP_001130618.1 or ECDEC8D_RS08890 or WP_000611802.1.
- ATP + gamma-L-Glutamyl-L-cysteine + Glycine → ADP + Reduced glutathione + H+ + phosphate in the cytosol. Glutathione Synthetase (EC 6.3.2.3), encoded by WP_000593273.1 or ECDEC8D_RS07485.
- 15(S)-HPETE(1-) + 2 Reduced glutathione ⇌ Oxidized glutathione + H2O + (15S)-15-Hydroxy-5,8,11-cis-13-trans-eicosatetraenoate in the cytosol. Glutathione: 15-HPETE oxidoreductase, encoded by ECDEC8D_RS14825 or WP_001154187.1.
- 2 Reduced glutathione + NADP+ ⇌ Oxidized glutathione + H+ + NADPH in the cytosol. glutathione disulfide reductase (EC 1.8.1.7), encoded by WP_000160808.1 or ECDEC8D_RS04530.
- 2 Reduced glutathione + Hydrogen peroxide → Oxidized glutathione + 2 H2O in the cytosol. Glutathione Peroxidase (EC 1.11.1.9), encoded by (ECDEC8D_RS14825 or WP_001154187.1) or (WP_001154187.1 or ECDEC8D_RS14825).
- 5-oxoprolinate + ATP + 2 H2O → ADP + L-glutamate + H+ + phosphate in the cytosol. 5-Oxoproline Amidohydrolase (ATP-Hydrolysing) (Ir) (EC 3.5.2.9), encoded by WP_001334702.1 or ECDEC8D_RS07530.
- L-3-Cyanoalanine + L-glutamate + H+ ⇌ gamma-Glutamyl-beta-cyanoalanine + H2O in the cytosol. (5-Glutamyl)-peptide:amino-acid 5-glutamyltransferase (EC 2.3.2.2), encoded by ECDEC8D_RS04785 or WP_000595084.1.
- L-3-Cyanoalanine + L-glutamate + 2 H+ → gamma-Glutamyl-3-aminopropiononitrile + CO2 + H2O in the cytosol. (5-Glutamyl)-peptide:amino-acid 5-glutamyltransferase (EC 2.3.2.2), encoded by WP_000595084.1 or ECDEC8D_RS04785.
- L-cysteinylglycine + L-glutamate → Reduced glutathione + H2O in the cytosol. Gamma-glutamyltransferase (EC 2.3.2.2), encoded by WP_000595084.1 or ECDEC8D_RS04785.
- N1,N8-Bis(glutathionyl)spermidine + Hydroperoxide ⇌ H2O + ROH + Trypanothione disulfide in the cytosol. trypanothione:hydroperoxide oxidoreductase, encoded by WP_001068682.1.

Genes: ECDEC8D_RS04785, WP_000595084.1, ECDEC8D_RS23775, WP_001018204.1, ECDEC8D_RS00655, ECDEC8D_RS11000, ECDEC8D_RS18910, ECDEC8D_RS23055, ECDEC8D_RS19430, WP_000133582.1, ECDEC8D_RS10345, ECDEC8D_RS25000, WP_001130618.1, ECDEC8D_RS08890, WP_000611802.1, ECDEC8D_RS14825, WP_001154187.1, WP_000160808.1, ECDEC8D_RS04530, WP_000593273.1, ECDEC8D_RS07485, WP_001334702.1, ECDEC8D_RS07530, WP_001068682.1

Subsystem: Glutathione metabolism